A KEGG organism pathway
Organism: Streptococcus pneumoniae TCH8431/19A (serotype 19A) (Prokaryotes > Bacteria > Bacilli > Streptococcus)
The steps and any description are KEGG's general ones. This genome's genes are matched to them by orthology.
Only part of this genome's gene assignments is listed here.

Reactions
- Propanoyl phosphate <=> Propanoyl-CoA. Propanoyl-CoA + Orthophosphate <=> Propanoyl phosphate + CoA (R00921, EC 2.3.1.8). Catalysed by phosphate acetyltransferase: pta (HMPREF0837_11383).
- 2-Oxobutanoate <=> Propanoyl-CoA. 2-Oxobutanoate + CoA <=> Propanoyl-CoA + Formate (R06987, EC 2.3.1.54). Catalysed by formate C-acetyltransferase: pflB (HMPREF0837_10754).
- Enzyme N6-(dihydrolipoyl)lysine => Enzyme N6-(lipoyl)lysine. Enzyme N6-(dihydrolipoyl)lysine + NAD+ <=> Enzyme N6-(lipoyl)lysine + NADH + H+ (R07618, EC 1.8.1.4). Catalysed by dihydrolipoyl dehydrogenase: lpdA (HMPREF0837_11334).
- Propanoate <=> Propanoyl phosphate. ATP + Propanoate <=> ADP + Propanoyl phosphate (R01353, EC 2.7.2.1). Catalysed by acetate kinase: ackA (HMPREF0837_10040).
- Acetyl-CoA => Malonyl-CoA. ATP + Acetyl-CoA + HCO3- <=> ADP + Orthophosphate + Malonyl-CoA (R00742, EC 6.4.1.2). Catalysed by acetyl-CoA carboxylase, biotin carboxylase subunit: accC (HMPREF0837_10716); acetyl-CoA carboxylase carboxyl transferase subunit alpha: accA (HMPREF0837_10718); acetyl-CoA carboxylase carboxyl transferase subunit beta: accD (HMPREF0837_10717); acetyl-CoA carboxylase biotin carboxyl carrier protein: accB (HMPREF0837_10714).
- 2-Hydroxybutanoic acid <=> 2-Oxobutanoate. 2-Hydroxybutanoic acid + NAD+ <=> 2-Oxobutanoate + NADH + H+ (R01000, EC 1.1.1.27). Catalysed by L-lactate dehydrogenase: HMPREF0837_11282.
- Hydroxyacetone => Propane-1,2-diol. Propane-1,2-diol + NAD+ <=> Hydroxyacetone + NADH + H+ (R10717, EC 1.1.1.6). Catalysed by glycerol dehydrogenase: HMPREF0837_10569.
- (S)-Lactaldehyde <=> Methylglyoxal. (S)-Lactaldehyde + NAD+ <=> Methylglyoxal + NADH + H+ (R10715, EC 1.1.1.6). Catalysed by glycerol dehydrogenase: HMPREF0837_10569.

This pathway is Propanoate metabolism - Streptococcus pneumoniae TCH8431/19A (serotype 19A).
KEGG pathway snc00640
Class: Metabolism > Carbohydrate metabolism
